iSF_1195 (pascalaldo/bigg_models_data): Aromatic Acid Breakdown
Organism: an organism or community that the file does not name
4 reactions and 8 genes.

reaction | equation | compartment | EC | gene rule | PMID
OPETDC: OPET decarboxylase | 5-Carboxy-2-oxohept-3-enedioate -> 2-Hydroxyhepta-2-4-dienedioate + CO2 | cytosol | - | SF4384 | -
3HOXPACt2pp: HPA permease | 3 Hydroxyphenylacetic acid [periplasm] + H+ [periplasm] -> 3 Hydroxyphenylacetic acid [cytosol] + H+ [cytosol] | several | - | SF4378 | -
3HPAOX: HPA monooxygenase | H+ + 3 Hydroxyphenylacetic acid + NADH + O2 -> H2O + 3-4-Dihydroxyphenylacetate + NAD+ | cytosol | 1.14.13.3, 1.14.14.9 | SF4373 and SF4375 | -
PACt1: Phenylacetic acid transport via outer membrane porin | Phenylacetic acid [extracellular space] <-> Phenylacetic acid [periplasm] | several | - | SF0289 or SF0926 or ompN or SF2299 | -